Taurine and hypotaurine metabolism in Ligilactobacillus salivarius
Subsystem of Lactobacillus salivarius strain KLW001 (Tjmoutinho/Lactobacillus), a genome-scale metabolic model of Ligilactobacillus salivarius. It holds 3 reactions and 5 genes.
The model file names no subsystems; reactions are grouped by the subsystem or pathway that their identifiers have in BiGG, VMH, KEGG or MetaCyc, so a group may be only a fragment of its pathway.

reaction | equation | compartment | EC | gene rule | PMID
ATP:acetate phosphotransferase | ATP + Acetate <=> ADP + Acetylphosphate | cytosol | 2.7.2.1, 2.7.2.15 | 1624__SBML_DOTJSBML_DOT__peg_._1672 or 1624__SBML_DOTJSBML_DOT__peg_._1686 | -
acetyl-CoA:phosphate acetyltransferase | Phosphate + Acetyl-CoA <=> CoA + Acetylphosphate | cytosol | 2.3.1.8 | 1624__SBML_DOTJSBML_DOT__peg_._199 | -
L-arginine:taurine amidinotransferase | L-Arginine + Taurine <=> Ornithine + Taurocyamine | cytosol | 2.1.4.1 | 1624__SBML_DOTJSBML_DOT__peg_._525 or 1624__SBML_DOTJSBML_DOT__peg_._572 | -